One subsystem of Pseudomonas_E_sp__S3_bc03__testmultiplegenomes_RAST_fbamodel_SEED_model (TheMEMOLab/SalmonMicrobialGenomeAtlas_SMGA), a genome-scale metabolic model of an organism or community that the file does not name: 12 reactions and 12 genes.
The model file names no subsystems; reactions are grouped by the subsystem or pathway that their identifiers have in BiGG, VMH, KEGG or MetaCyc, so a group may be only a fragment of its pathway.

- L-2-Amino-6-oxopimelate => H2O + H+ + tetrahydrodipicolinate in the cytosol_0. rxn03012 (EC 3.5.99.-), encoded by unknown gene.
- H2O + Succinyl-CoA + tetrahydrodipicolinate => CoA + N-Succinyl-L-2-amino-6-oxopimelate in the cytosol_0. Succinyl CoA 2 3 4 5 tetrahydropyridine 2 6 dicarboxylate N succinyltransferase (EC 2.3.1.117), encoded by Pseudomonas_E_sp._S3_bc03__testmultiplegenomes.RAST.CDS.1567.
- 2-Oxoglutarate + N-Succinyl-L-2,6-diaminopimelate <=> L-Glutamate + N-Succinyl-L-2-amino-6-oxopimelate in the cytosol_0. N Succinyl L 2 6 diaminoheptanedioate 2 oxoglutarate amino transferase (EC 2.6.1.17), encoded by Pseudomonas_E_sp._S3_bc03__testmultiplegenomes.RAST.CDS.1562.
- NADP + tetrahydrodipicolinate <=> NADPH + H+ + Dihydrodipicolinate in the cytosol_0. 2,3,4,5-Tetrahydrodipicolinate:NADP+ oxidoreductase (EC 1.3.1.26), encoded by Pseudomonas_E_sp._S3_bc03__testmultiplegenomes.RAST.CDS.1909.
- H2O + NADP + tetrahydrodipicolinate <=> NADPH + H+ + (2S,4S)-4-Hydroxy-2,3,4,5-tetrahydrodipicolinate in the cytosol_0. 2,3,4,5-tetrahydrodipicolinate:NADP+ 4-oxidoreductase, encoded by Pseudomonas_E_sp._S3_bc03__testmultiplegenomes.RAST.CDS.1909.
- Pyruvate + L-Aspartate4-semialdehyde <=> H2O + H+ + (2S,4S)-4-Hydroxy-2,3,4,5-tetrahydrodipicolinate in the cytosol_0. L-aspartate-4-semialdehyde hydro-lyase [adding pyruvate and cyclizing; (2S,4S)-4-hydroxy-2,3,4,5-tetrahydrodipicolinate-forming] (EC 4.3.3.7), encoded by Pseudomonas_E_sp._S3_bc03__testmultiplegenomes.RAST.CDS.1288 or Pseudomonas_E_sp._S3_bc03__testmultiplegenomes.RAST.CDS.1351.
- H2O + NAD + tetrahydrodipicolinate <=> NADH + H+ + (2S,4S)-4-Hydroxy-2,3,4,5-tetrahydrodipicolinate in the cytosol_0. 2,3,4,5-tetrahydrodipicolinate:NAD+ 4-oxidoreductase (EC 1.17.1.8), encoded by Pseudomonas_E_sp._S3_bc03__testmultiplegenomes.RAST.CDS.1909.
- H2O + N-Succinyl-L-2,6-diaminopimelate <=> Succinate + LL-2,6-Diaminopimelate in the cytosol_0. N-Succinyl-LL-2,6-diaminoheptanedioate amidohydrolase (EC 3.5.1.18), encoded by Pseudomonas_E_sp._S3_bc03__testmultiplegenomes.RAST.CDS.1572.
- LL-2,6-Diaminopimelate <=> meso-2,6-Diaminopimelate in the cytosol_0. LL-2,6-Diaminoheptanedioate 2-epimerase (EC 5.1.1.7), encoded by Pseudomonas_E_sp._S3_bc03__testmultiplegenomes.RAST.CDS.5396 or Pseudomonas_E_sp._S3_bc03__testmultiplegenomes.RAST.CDS.4955 or Pseudomonas_E_sp._S3_bc03__testmultiplegenomes.RAST.CDS.3013.
- ATP + meso-2,6-Diaminopimelate + UDP-N-acetylmuramoyl-L-alanyl-D-glutamate => ADP + Phosphate + H+ + UDP-N-acetylmuramoyl-L-alanyl-D-gamma-glutamyl-meso-2-6-diaminopimelate in the cytosol_0. UDP N acetylmuramoyl L alanyl D glutamate L meso 2 6 diaminoheptanedioate gamma ligase ADP forming (EC 6.3.2.13), encoded by Pseudomonas_E_sp._S3_bc03__testmultiplegenomes.RAST.CDS.3872.
- ATP + Ala-Ala + UDP-N-acetylmuramoyl-L-alanyl-D-gamma-glutamyl-meso-2-6-diaminopimelate => ADP + Phosphate + H+ + UDP-N-acetylmuramoyl-L-alanyl-D-glutamyl-6-carboxy-L-lysyl-D-alanyl- D-alanine in the cytosol_0. UDP N acetylmuramoyl L alanyl D glutamyl meso 2 6 diaminoheptanedioate D alanyl D alanine ligaseADP forming (EC 6.3.2.10, 6.3.2.15), encoded by Pseudomonas_E_sp._S3_bc03__testmultiplegenomes.RAST.CDS.3873.
- H+ + meso-2,6-Diaminopimelate => CO2 + L-Lysine in the cytosol_0. meso 2 6 diaminoheptanedioate carboxy lyase L lysine forming (EC 4.1.1.20), encoded by Pseudomonas_E_sp._S3_bc03__testmultiplegenomes.RAST.CDS.3014.

Genes: Pseudomonas_E_sp._S3_bc03__testmultiplegenomes.RAST.CDS.5396, Pseudomonas_E_sp._S3_bc03__testmultiplegenomes.RAST.CDS.4955, Pseudomonas_E_sp._S3_bc03__testmultiplegenomes.RAST.CDS.3013, Pseudomonas_E_sp._S3_bc03__testmultiplegenomes.RAST.CDS.3872, Pseudomonas_E_sp._S3_bc03__testmultiplegenomes.RAST.CDS.3014, Pseudomonas_E_sp._S3_bc03__testmultiplegenomes.RAST.CDS.1562, Pseudomonas_E_sp._S3_bc03__testmultiplegenomes.RAST.CDS.3873, Pseudomonas_E_sp._S3_bc03__testmultiplegenomes.RAST.CDS.1567, Pseudomonas_E_sp._S3_bc03__testmultiplegenomes.RAST.CDS.1909, Pseudomonas_E_sp._S3_bc03__testmultiplegenomes.RAST.CDS.1572, Pseudomonas_E_sp._S3_bc03__testmultiplegenomes.RAST.CDS.1288, Pseudomonas_E_sp._S3_bc03__testmultiplegenomes.RAST.CDS.1351

Subsystem: Lysine biosynthesis